A KEGG organism pathway
Organism: Chryseobacterium gambrini (Prokaryotes > Bacteria > Bacteroidota > Chryseobacterium)
Genes are placed on KEGG's reference pathway by orthology. The organism may not use every step.
Only part of this genome's gene assignments is listed here.

Reactions
  2-Hydroxy-6-ketononatrienedioate => 2-Hydroxy-2,4-pentadienoate. 2-Hydroxy-6-ketononatrienedioate + H2O <=> 2-Hydroxy-2,4-pentadienoate + Fumarate (R06789, EC 3.7.1.14). Catalysed by 2-hydroxy-6-oxonona-2,4-dienedioate hydrolase: PFY09_13415.
  Succinate + 2-Hydroxy-2,4-pentadienoate => 2-Hydroxy-6-oxonona-2,4-diene-1,9-dioate. 2-Hydroxy-2,4-pentadienoate + Succinate <=> 2-Hydroxy-6-oxonona-2,4-diene-1,9-dioate + H2O (R02603, EC 3.7.1.14). Catalysed by 2-hydroxy-6-oxonona-2,4-dienedioate hydrolase: PFY09_13415.
  2-Carboxy-2,5-dihydro-5-oxofuran-2-acetate => 2-Oxo-2,3-dihydrofuran-5-acetate. 2-Carboxy-2,5-dihydro-5-oxofuran-2-acetate <=> 2-Oxo-2,3-dihydrofuran-5-acetate + CO2 (R03470, EC 4.1.1.44). Catalysed by 4-carboxymuconolactone decarboxylase: PFY09_06005.
  epsilon-Caprolactone => 6-Hydroxyhexanoic acid. epsilon-Caprolactone + H2O <=> 6-Hydroxyhexanoic acid (R03751, EC 3.1.1.17). Catalysed by gluconolactonase: PFY09_20140.
  1-Hydroxymethylnaphthalene => 1-Naphthaldehyde. 1-Hydroxymethylnaphthalene + NAD+ <=> 1-Naphthaldehyde + NADH + H+ (R06917, EC 1.1.1.1). Catalysed by alcohol dehydrogenase, propanol-preferring: adhP (PFY09_19275).
  (2-Naphthyl)methanol => 2-Naphthaldehyde. (2-Naphthyl)methanol + NAD+ <=> 2-Naphthaldehyde + NADH + H+ (R06927, EC 1.1.1.1). Catalysed by alcohol dehydrogenase, propanol-preferring: adhP.

Name of this pathway: Degradation of aromatic compounds - Chryseobacterium gambrini
KEGG pathway cgam01220
Class: Pathway map
